Pathway: Nucleotide metabolism - Streptococcus dysgalactiae subsp. equisimilis ATCC 12394
KEGG pathway sdg01232
Organism: Streptococcus dysgalactiae subsp. equisimilis ATCC 12394 (Prokaryotes > Bacteria > Bacilli > Streptococcus)
Genes are placed on KEGG's reference pathway by orthology. The organism may not use every step.
Class: Pathway map

Deoxyribonucleotide biosynthesis, ADP/GDP/CDP/UDP => dATP/dGTP/dCTP/dUTP (module M00053, complete in this genome):
1) ADP => dADP. dADP + Thioredoxin disulfide + H2O <=> Thioredoxin + ADP (R02017, EC 1.17.4.1). Catalysed by ribonucleoside-diphosphate reductase alpha chain: SDE12394_02300, SDE12394_07415; ribonucleoside-diphosphate reductase beta chain: SDE12394_02290, nrdF (SDE12394_07420).
2) dADP <=> dATP. ATP + dADP <=> ADP + dATP (R01137, EC 2.7.4.6). Catalysed by nucleoside-diphosphate kinase: ndk (SDE12394_06415).
3) New starting compound: GDP => dGDP. dGDP + Thioredoxin disulfide + H2O <=> GDP + Thioredoxin (R02019, EC 1.17.4.1). Catalysed by ribonucleoside-diphosphate reductase alpha chain: SDE12394_02300, SDE12394_07415; ribonucleoside-diphosphate reductase beta chain: SDE12394_02290, nrdF.
4) dGDP <=> dGTP. ATP + dGDP <=> ADP + dGTP (R01857, EC 2.7.4.6). Catalysed by nucleoside-diphosphate kinase: ndk.
5) New starting compound: CDP => dCDP. dCDP + Thioredoxin disulfide + H2O <=> Thioredoxin + CDP (R02024, EC 1.17.4.1). Catalysed by ribonucleoside-diphosphate reductase alpha chain: SDE12394_02300, SDE12394_07415; ribonucleoside-diphosphate reductase beta chain: SDE12394_02290, nrdF.
6) dCDP <=> dCTP. ATP + dCDP <=> ADP + dCTP (R02326, EC 2.7.4.6). Catalysed by nucleoside-diphosphate kinase: ndk.
7) New starting compound: UDP <=> dUDP. dUDP + Thioredoxin disulfide + H2O <=> Thioredoxin + UDP (R02018, EC 1.17.4.1). Catalysed by ribonucleoside-diphosphate reductase alpha chain: SDE12394_02300, SDE12394_07415; ribonucleoside-diphosphate reductase beta chain: SDE12394_02290, nrdF.
8) dUDP <=> dUTP. ATP + dUDP <=> ADP + dUTP (R02331, EC 2.7.4.6). Catalysed by nucleoside-diphosphate kinase: ndk.

Pyrimidine deoxyribonucleotide biosynthesis, UDP => dTTP (module M00938, complete in this genome):
1) UDP <=> dUDP. Reaction R02018 (SDE12394_02300, SDE12394_07415, SDE12394_02290, nrdF), as in step 7 of module M00053.
2) dUDP <=> dUTP. Reaction R02331 (ndk), as in step 8 of module M00053.
3) dUTP => dUMP. dUTP + H2O <=> dUMP + Diphosphate (R02100, EC 3.6.1.23). Catalysed by dUTP diphosphatase: dut (SDE12394_09825).
4) dUMP => dTMP. dUMP + 5,10-Methylenetetrahydrofolate <=> Dihydrofolate + dTMP (R02101, EC 2.1.1.45). Catalysed by thymidylate synthase: thyA (SDE12394_04520).
5) dTMP => dTDP. ATP + dTMP <=> ADP + dTDP (R02094, EC 2.7.4.9). Catalysed by dTMP kinase: tmk (SDE12394_02160).
6) dTDP <=> dTTP. ATP + dTDP <=> ADP + dTTP (R02093, EC 2.7.4.6). Catalysed by nucleoside-diphosphate kinase: ndk.

Guanine ribonucleotide biosynthesis, IMP => GDP,GTP (module M00050, complete in this genome):
1) IMP => Xanthosine 5'-phosphate. IMP + NAD+ + H2O <=> Xanthosine 5'-phosphate + NADH + H+ (R01130, EC 1.1.1.205). Catalysed by IMP dehydrogenase: SDE12394_10980.
2) Xanthosine 5'-phosphate => GMP. ATP + Xanthosine 5'-phosphate + Ammonia <=> AMP + Diphosphate + GMP (R01230, EC 6.3.5.2). Catalysed by GMP synthase (glutamine-hydrolysing): guaA (SDE12394_05335). Alternatively: ATP + Xanthosine 5'-phosphate + L-Glutamine + H2O <=> AMP + Diphosphate + GMP + L-Glutamate (R01231, EC 6.3.5.2). Catalysed by GMP synthase (glutamine-hydrolysing): guaA.
3) GMP <=> GDP. ATP + GMP <=> ADP + GDP (R00332, EC 2.7.4.8). Catalysed by guanylate kinase: gmk (SDE12394_08490).
4) GDP <=> GTP. ATP + GDP <=> ADP + GTP (R00330, EC 2.7.4.6). Catalysed by nucleoside-diphosphate kinase: ndk.

Pyrimidine ribonucleotide biosynthesis, UMP => UDP/UTP,CDP/CTP (module M00052, complete in this genome):
1) UMP <=> UDP. ATP + UMP <=> ADP + UDP (R00158, EC 2.7.4.22). Catalysed by uridylate kinase: pyrH (SDE12394_02430).
2) UDP <=> UTP. ATP + UDP <=> ADP + UTP (R00156, EC 2.7.4.6). Catalysed by nucleoside-diphosphate kinase: ndk.
3) UTP => CTP. ATP + UTP + Ammonia <=> ADP + Orthophosphate + CTP (R00571, EC 6.3.4.2). Catalysed by CTP synthase: pyrG (SDE12394_01540). Alternatively: ATP + UTP + L-Glutamine + H2O <=> ADP + Orthophosphate + CTP + L-Glutamate (R00573, EC 6.3.4.2). Catalysed by CTP synthase: pyrG.
4) CTP <=> CDP. ATP + CDP <=> ADP + CTP (R00570, EC 2.7.4.6). Catalysed by nucleoside-diphosphate kinase: ndk.

Adenine ribonucleotide biosynthesis, IMP => ADP,ATP (module M00049, complete in this genome):
1) IMP => N6-(1,2-Dicarboxyethyl)-AMP. GTP + IMP + L-Aspartate <=> GDP + Orthophosphate + N6-(1,2-Dicarboxyethyl)-AMP (R01135, EC 6.3.4.4). Catalysed by adenylosuccinate synthase: SDE12394_00670.
2) N6-(1,2-Dicarboxyethyl)-AMP => AMP. N6-(1,2-Dicarboxyethyl)-AMP <=> Fumarate + AMP (R01083, EC 4.3.2.2). Catalysed by adenylosuccinate lyase: SDE12394_00185.
3) AMP <=> ADP. ATP + AMP <=> 2 ADP (R00127, EC 2.7.4.3). Catalysed by adenylate kinase: SDE12394_00375.
4) ADP <=> ATP. ATP + NDP <=> ADP + Nucleoside triphosphate (R00331, EC 2.7.4.6). Catalysed by nucleoside-diphosphate kinase: ndk.

Adenine ribonucleotide degradation, AMP => Urate (module M00958, partly present):
1) AMP => IMP. Reaction R00181. No gene is listed for this step.
2) IMP => Inosine. IMP + H2O <=> Inosine + Orthophosphate (R01126, EC 3.1.3.5). Catalysed by 5'-nucleotidase: SDE12394_04430.
3) From the substrate of step 1: AMP => Adenosine. AMP + H2O <=> Adenosine + Orthophosphate (R00183, EC 3.1.3.5). Catalysed by 5'-nucleotidase: SDE12394_04430.
4) Adenosine => Inosine. Adenosine + H2O <=> Inosine + Ammonia (R01560, EC 3.5.4.4). Catalysed by adenosine deaminase: SDE12394_03730.
5) Inosine <=> Hypoxanthine. Inosine + Orthophosphate <=> Hypoxanthine + alpha-D-Ribose 1-phosphate (R01863, EC 2.4.2.1). Catalysed by purine-nucleoside phosphorylase: SDE12394_06240; purine-nucleoside phosphorylase: deoD (SDE12394_06235).
6) Hypoxanthine => Xanthine. Reaction R01768 or R01769. No gene is listed for this step.
7) Xanthine => Urate. Reaction R02103 or R02107. No gene is listed for this step.

Guanine ribonucleotide degradation, GMP => Urate (module M00959, partly present):
1) GMP => Guanosine. GMP + H2O <=> Guanosine + Orthophosphate (R01227, EC 3.1.3.5). Catalysed by 5'-nucleotidase: SDE12394_04430.
2) Guanosine <=> Guanine. Guanosine + Orthophosphate <=> Guanine + alpha-D-Ribose 1-phosphate (R02147, EC 2.4.2.1). Catalysed by purine-nucleoside phosphorylase: SDE12394_06240; purine-nucleoside phosphorylase: deoD.
3) Guanine => Xanthine. Reaction R01676. No gene is listed for this step.
4) Xanthine => Urate. Reaction R02103 or R02107. No gene is listed for this step.

Further reactions:
Adenine <=> AMP. AMP + Diphosphate <=> Adenine + 5-Phospho-alpha-D-ribose 1-diphosphate (R00190, EC 2.4.2.7). Catalysed by adenine phosphoribosyltransferase: SDE12394_06715.
Hypoxanthine => IMP. IMP + Diphosphate <=> Hypoxanthine + 5-Phospho-alpha-D-ribose 1-diphosphate (R01132, EC 2.4.2.8). Catalysed by hypoxanthine phosphoribosyltransferase: SDE12394_00070.
GMP => IMP. IMP + Ammonia + NADP+ <=> GMP + NADPH + H+ (R01134, EC 1.7.1.7). Catalysed by GMP reductase: SDE12394_05045.
dGMP => Deoxyguanosine. dGMP + H2O <=> Deoxyguanosine + Orthophosphate (R01968, EC 3.1.3.5). Catalysed by 5'-nucleotidase: SDE12394_04430.
Deoxyguanosine <=> Guanine. Deoxyguanosine + Orthophosphate <=> Guanine + 2-Deoxy-D-ribose 1-phosphate (R01969, EC 2.4.2.1). Catalysed by purine-nucleoside phosphorylase: SDE12394_06240; purine-nucleoside phosphorylase: deoD.
Guanine => GMP. GMP + Diphosphate <=> Guanine + 5-Phospho-alpha-D-ribose 1-diphosphate (R01229, EC 2.4.2.22, 2.4.2.8). Catalysed by hypoxanthine phosphoribosyltransferase: SDE12394_00070; xanthine phosphoribosyltransferase: SDE12394_05050.
dGMP <=> dGDP. ATP + dGMP <=> ADP + dGDP (R02090, EC 2.7.4.8). Catalysed by guanylate kinase: gmk.
Uracil => UMP. UMP + Diphosphate <=> Uracil + 5-Phospho-alpha-D-ribose 1-diphosphate (R00966, EC 2.4.2.9). Catalysed by uracil phosphoribosyltransferase: upp (SDE12394_02105); pyrimidine operon attenuation protein / uracil phosphoribosyltransferase: SDE12394_04265.
UMP => Uridine. UMP + H2O <=> Uridine + Orthophosphate (R00963, EC 3.1.3.5, 3.1.3.-). Catalysed by 5'-nucleotidase: SDE12394_04430; pyrimidine 5'-nucleotidase: SDE12394_06315.
Uridine => UMP. ATP + Uridine <=> ADP + UMP (R00964, EC 2.7.1.48). Catalysed by uridine kinase: SDE12394_06765, SDE12394_07380.
Uridine => UMP. GTP + Uridine <=> GDP + UMP (R00968, EC 2.7.1.48). Catalysed by uridine kinase: SDE12394_06765, SDE12394_07380.
Uridine <=> Uracil. Uridine + Orthophosphate <=> Uracil + alpha-D-Ribose 1-phosphate (R01876, EC 2.4.2.2). Catalysed by pyrimidine-nucleoside phosphorylase: SDE12394_05870.
CMP => Cytidine. CMP + H2O <=> Cytidine + Orthophosphate (R00511, EC 3.1.3.5, 3.1.3.-). Catalysed by 5'-nucleotidase: SDE12394_04430; pyrimidine 5'-nucleotidase: SDE12394_06315.
Cytidine => CMP. ATP + Cytidine <=> ADP + CMP (R00513, EC 2.7.1.48). Catalysed by uridine kinase: SDE12394_06765, SDE12394_07380.
CMP <=> CDP. ATP + CMP <=> ADP + CDP (R00512, EC 2.7.4.25). Catalysed by CMP/dCMP kinase: cmk (SDE12394_04145).
Cytidine => CMP. GTP + Cytidine <=> GDP + CMP (R00517, EC 2.7.1.48). Catalysed by uridine kinase: SDE12394_06765, SDE12394_07380.
Cytidine => Uridine. Cytidine + H2O <=> Uridine + Ammonia (R01878, EC 3.5.4.5). Catalysed by cytidine deaminase: SDE12394_05860.
Cytidine <=> Cytosine. Cytidine + Orthophosphate <=> Cytosine + alpha-D-Ribose 1-phosphate (R02296, EC 2.4.2.2). Catalysed by pyrimidine-nucleoside phosphorylase: SDE12394_05870.
dCMP => dUMP. dCMP + H2O <=> dUMP + Ammonia (R01663, EC 3.5.4.12). Catalysed by dCMP deaminase: SDE12394_09305.
dUMP => dUDP. ATP + dUMP <=> ADP + dUDP (R02098, EC 2.7.4.9). Catalysed by dTMP kinase: tmk.
dUMP => Deoxyuridine. dUMP + H2O <=> Deoxyuridine + Orthophosphate (R02102, EC 3.1.3.5, 3.1.3.-). Catalysed by 5'-nucleotidase: SDE12394_04430; pyrimidine 5'-nucleotidase: SDE12394_06315.
Deoxyuridine => dUMP. ATP + Deoxyuridine <=> ADP + dUMP (R02099, EC 2.7.1.21). Catalysed by thymidine kinase: SDE12394_05070.
dCMP => Deoxycytidine. dCMP + H2O <=> Deoxycytidine + Orthophosphate (R01664, EC 3.1.3.5, 3.1.3.-). Catalysed by 5'-nucleotidase: SDE12394_04430; pyrimidine 5'-nucleotidase: SDE12394_06315.
dCMP <=> dCDP. ATP + dCMP <=> ADP + dCDP (R01665, EC 2.7.4.25). Catalysed by CMP/dCMP kinase: cmk.
Deoxycytidine => Deoxyuridine. Deoxycytidine + H2O <=> Deoxyuridine + Ammonia (R02485, EC 3.5.4.5). Catalysed by cytidine deaminase: SDE12394_05860.
dTMP => Thymidine. dTMP + H2O <=> Thymidine + Orthophosphate (R01569, EC 3.1.3.5, 3.1.3.-). Catalysed by 5'-nucleotidase: SDE12394_04430; pyrimidine 5'-nucleotidase: SDE12394_06315.
Thymidine => dTMP. ATP + Thymidine <=> ADP + dTMP (R01567, EC 2.7.1.21). Catalysed by thymidine kinase: SDE12394_05070.
Thymidine <=> Thymine. Thymidine + Orthophosphate <=> Thymine + 2-Deoxy-D-ribose 1-phosphate (R01570, EC 2.4.2.2). Catalysed by pyrimidine-nucleoside phosphorylase: SDE12394_05870.
dTTP => dTMP. dTTP + H2O <=> dTMP + Diphosphate (R11323, EC 3.6.1.-). Catalysed by nucleoside triphosphate pyrophosphatase: SDE12394_00790.
Adenosine <=> Adenine. Adenosine + Orthophosphate <=> Adenine + alpha-D-Ribose 1-phosphate (R01561, EC 2.4.2.1). Catalysed by purine-nucleoside phosphorylase: SDE12394_06240; purine-nucleoside phosphorylase: deoD.
Xanthine => Xanthosine 5'-phosphate. Xanthosine 5'-phosphate + Diphosphate <=> Xanthine + 5-Phospho-alpha-D-ribose 1-diphosphate (R02142, EC 2.4.2.22, 2.4.2.8). Catalysed by hypoxanthine phosphoribosyltransferase: SDE12394_00070; xanthine phosphoribosyltransferase: SDE12394_05050.
Xanthosine 5'-phosphate => Xanthosine. Xanthosine 5'-phosphate + H2O <=> Xanthosine + Orthophosphate (R02719, EC 3.1.3.5). Catalysed by 5'-nucleotidase: SDE12394_04430.
Xanthosine <=> Xanthine. Xanthosine + Orthophosphate <=> Xanthine + alpha-D-Ribose 1-phosphate (R02297, EC 2.4.2.1). Catalysed by purine-nucleoside phosphorylase: SDE12394_06240; purine-nucleoside phosphorylase: deoD.
ATP => dATP. ATP + Formate <=> dATP + CO2 + H2O (R11634, EC 1.1.98.6). Catalysed by ribonucleoside-triphosphate reductase (formate): SDE12394_10490.
GTP => dGTP. GTP + Formate <=> dGTP + CO2 + H2O (R11633, EC 1.1.98.6). Catalysed by ribonucleoside-triphosphate reductase (formate): SDE12394_10490.
UTP => UMP. UTP + H2O <=> UMP + Diphosphate (R00662, EC 3.6.1.-). Catalysed by nucleoside triphosphate pyrophosphatase: SDE12394_00790.
UTP => dUTP. UTP + Formate <=> dUTP + CO2 + H2O (R11635, EC 1.1.98.6). Catalysed by ribonucleoside-triphosphate reductase (formate): SDE12394_10490.
CTP => CMP. CTP + H2O <=> CMP + Diphosphate (R00515, EC 3.6.1.-). Catalysed by nucleoside triphosphate pyrophosphatase: SDE12394_00790.
CTP => dCTP. CTP + Formate <=> dCTP + CO2 + H2O (R11636, EC 1.1.98.6). Catalysed by ribonucleoside-triphosphate reductase (formate): SDE12394_10490.
XTP => Xanthosine 5'-phosphate. XTP + H2O <=> Xanthosine 5'-phosphate + Diphosphate (R02720, EC 3.6.1.66). Catalysed by XTP/dITP diphosphohydrolase: SDE12394_01980.
dIDP <=> dITP. ATP + dIDP <=> ADP + dITP (R03530, EC 2.7.4.6). Catalysed by nucleoside-diphosphate kinase: ndk.
dITP => 2'-Deoxyinosine 5'-phosphate. dITP + H2O <=> 2'-Deoxyinosine 5'-phosphate + Diphosphate (R03531, EC 3.6.1.66). Catalysed by XTP/dITP diphosphohydrolase: SDE12394_01980.
2'-Deoxyinosine 5'-phosphate => Deoxyinosine. 2'-Deoxyinosine 5'-phosphate + H2O <=> Deoxyinosine + Orthophosphate (R12958, EC 3.1.3.5). Catalysed by 5'-nucleotidase: SDE12394_04430.
Deoxyinosine <=> Hypoxanthine. Deoxyinosine + Orthophosphate <=> Hypoxanthine + 2-Deoxy-D-ribose 1-phosphate (R02748, EC 2.4.2.1). Catalysed by purine-nucleoside phosphorylase: SDE12394_06240; purine-nucleoside phosphorylase: deoD.
IDP <=> ITP. ATP + IDP <=> ADP + ITP (R00722, EC 2.7.4.6). Catalysed by nucleoside-diphosphate kinase: ndk.
dAMP <=> dADP. ATP + dAMP <=> ADP + dADP (R01547, EC 2.7.4.3). Catalysed by adenylate kinase: SDE12394_00375.
dAMP => Deoxyadenosine. dAMP + H2O <=> Deoxyadenosine + Orthophosphate (R02088, EC 3.1.3.5). Catalysed by 5'-nucleotidase: SDE12394_04430.
Deoxyadenosine => Deoxyinosine. Deoxyadenosine + H2O <=> Deoxyinosine + Ammonia (R02556, EC 3.5.4.4). Catalysed by adenosine deaminase: SDE12394_03730.
Deoxyadenosine <=> Adenine. Deoxyadenosine + Orthophosphate <=> Adenine + 2-Deoxy-D-ribose 1-phosphate (R02557, EC 2.4.2.1). Catalysed by purine-nucleoside phosphorylase: SDE12394_06240; purine-nucleoside phosphorylase: deoD.

Modules complete in this genome:
Adenine ribonucleotide biosynthesis, IMP => ADP,ATP (M00049)
Guanine ribonucleotide biosynthesis, IMP => GDP,GTP (M00050)
Pyrimidine ribonucleotide biosynthesis, UMP => UDP/UTP,CDP/CTP (M00052)
Deoxyribonucleotide biosynthesis, ADP/GDP/CDP/UDP => dATP/dGTP/dCTP/dUTP (M00053)
Pyrimidine deoxyribonucleotide biosynthesis, UDP => dTTP (M00938)
